One subsystem of TBepi2057_SEED_model (joshamilton/Hamilton_acI_2017), a genome-scale metabolic model of an organism or community that the file does not name: 56 reactions and 37 genes.
The model file names no subsystems; reactions are grouped by the subsystem or pathway that their identifiers have in BiGG, VMH, KEGG or MetaCyc, so a group may be only a fragment of its pathway.

1. Dipeptide transport via ABC system (met-ala), EC 3.A.1.5.-
   ATP [cytosol_0] + H2O [cytosol_0] + met-L-ala-L [extracellular_0] -> H+ [cytosol_0] + Phosphate [cytosol_0] + ADP [cytosol_0] + met-L-ala-L [cytosol_0]
   Genes: TBepi2057_CDS_1614 or TBepi2057_CDS_1803

2. L-Valine-ABC transport, EC 3.6.3.22
   ATP [cytosol_0] + H2O [cytosol_0] + L-Valine [extracellular_0] -> H+ [cytosol_0] + Phosphate [cytosol_0] + ADP [cytosol_0] + L-Valine [cytosol_0]
   Genes: TBepi2057_CDS_1510 or TBepi2057_CDS_1508 or TBepi2057_CDS_1511 or TBepi2057_CDS_1509

3. Dipeptide transport via ABC system (ala-leu), EC 3.6.3.23, 3.A.1.5.-
   ATP [cytosol_0] + H2O [cytosol_0] + Ala-Leu [extracellular_0] -> H+ [cytosol_0] + Phosphate [cytosol_0] + ADP [cytosol_0] + Ala-Leu [cytosol_0]
   Genes: TBepi2057_CDS_1614 or TBepi2057_CDS_1803

4. Deoxyribose transport via ABC system, EC 3.6.3.17
   ATP [cytosol_0] + H2O [cytosol_0] + Thyminose [extracellular_0] -> H+ [cytosol_0] + Phosphate [cytosol_0] + Thyminose [cytosol_0] + ADP [cytosol_0]
   Genes: unknown gene and TBepi2057_CDS_1134 and (TBepi2057_CDS_1133 or TBepi2057_CDS_991) and unknown gene

5. Gly-Cys ABC transporters, EC 3.A.1.5.-
   ATP [cytosol_0] + Gly-Cys [extracellular_0] + H2O [cytosol_0] -> Gly-Cys [cytosol_0] + Phosphate [cytosol_0] + ADP [cytosol_0]
   Genes: TBepi2057_CDS_1614 or TBepi2057_CDS_1803

6. NAD(P) transhydrogenase, EC 1.6.1.1
   2 H+ [extracellular_0] + NADP [cytosol_0] + NADH [cytosol_0] <-> 2 H+ [cytosol_0] + NAD [cytosol_0] + NADPH [cytosol_0]
   Genes: TBepi2057_CDS_1380 and (TBepi2057_CDS_1378 or TBepi2057_CDS_1379)

7. Vitamin ABC transport
   ATP [cytosol_0] + H2O [cytosol_0] + Vitamin B12 [extracellular_0] -> H+ [cytosol_0] + Phosphate [cytosol_0] + Vitamin B12 [cytosol_0] + ADP [cytosol_0]
   Genes: unknown gene and TBepi2057_CDS_1549 and unknown gene

8. Orthophosphate-ABC transport, EC 3.6.3.27, 3.A.1.7.-, 7.3.2.1
   ATP [cytosol_0] + H2O [cytosol_0] + Phosphate [extracellular_0] <-> H+ [cytosol_0] + 2 Phosphate [cytosol_0] + ADP [cytosol_0]
   Genes: TBepi2057_CDS_1775 and TBepi2057_CDS_1777 and TBepi2057_CDS_1776 and TBepi2057_CDS_1774

9. cytochrome oxidase bd (menaquinol-8: 2 protons)
   2 H+ [cytosol_0] + 0.5 O2 [cytosol_0] + Menaquinol 8 [cytosol_0] -> 2 H+ [extracellular_0] + H2O [cytosol_0] + Menaquinone 8 [cytosol_0]
   Genes: TBepi2057_CDS_1866 or TBepi2057_CDS_1865

10. Gly-Try ABC transporters, EC 3.A.1.5.-
   ATP [cytosol_0] + H2O [cytosol_0] + Gly-Tyr [extracellular_0] -> Phosphate [cytosol_0] + ADP [cytosol_0] + Gly-Tyr [cytosol_0]
   Genes: TBepi2057_CDS_1614 or TBepi2057_CDS_1803

11. Spermidine-ABC transport, EC 3.6.3.31
   ATP [cytosol_0] + H2O [cytosol_0] + Spermidine [extracellular_0] -> H+ [cytosol_0] + Phosphate [cytosol_0] + Spermidine [cytosol_0] + ADP [cytosol_0]
   Genes: unknown gene and TBepi2057_CDS_1609 and unknown genes

12. potassium transport out via proton antiport, EC 2.A.37.-.-
   H+ [extracellular_0] + K+ [cytosol_0] <-> H+ [cytosol_0] + K+ [extracellular_0]
   Genes: TBepi2057_CDS_970 or TBepi2057_CDS_969

13. Dipeptide transport via ABC system (cgly), EC 3.6.3.23, 3.A.1.5.-
   ATP [cytosol_0] + H2O [cytosol_0] + Cys-Gly [extracellular_0] -> H+ [cytosol_0] + Phosphate [cytosol_0] + ADP [cytosol_0] + Cys-Gly [cytosol_0]
   Genes: TBepi2057_CDS_1614 or TBepi2057_CDS_1803

14. Dipeptide transport via ABC system (ala-glu), EC 3.A.1.5.-
   ATP [cytosol_0] + H2O [cytosol_0] + ala-L-glu-L [extracellular_0] -> H+ [cytosol_0] + Phosphate [cytosol_0] + ADP [cytosol_0] + ala-L-glu-L [cytosol_0]
   Genes: TBepi2057_CDS_1614 or TBepi2057_CDS_1803

15. Dipeptide transport via ABC system (gly-asp), EC 3.6.3.23
   gly-asp-L [extracellular_0] + ATP [cytosol_0] + H2O [cytosol_0] -> H+ [cytosol_0] + gly-asp-L [cytosol_0] + Phosphate [cytosol_0] + ADP [cytosol_0]
   Genes: TBepi2057_CDS_1614 or TBepi2057_CDS_1803

16. cytochrome oxidase bo3 (ubiquinol-8: 2.5 protons)
   2.5 H+ [cytosol_0] + Ubiquinol-8 [cytosol_0] + 0.5 O2 [cytosol_0] -> 2.5 H+ [extracellular_0] + H2O [cytosol_0] + Ubiquinone-8 [cytosol_0]
   Genes: unknown genes and TBepi2057_CDS_1865 and TBepi2057_CDS_1866 and unknown gene

17. cytochrome-c oxidase (H+/e- = 2), EC 1.9.3.1
   6 H+ [cytosol_0] + 2 Cytochrome c2+ [cytosol_0] + 0.5 O2 [cytosol_0] <-> 4 H+ [extracellular_0] + H2O [cytosol_0] + 2 Cytochrome c3+ [cytosol_0]
   Genes: unknown genes and TBepi2057_CDS_1863 and TBepi2057_CDS_1541

18. Dipeptide transport via ABC system (ala-his), EC 3.6.3.23, 3.A.1.5.-
   ATP [cytosol_0] + H2O [cytosol_0] + Ala-His [extracellular_0] -> H+ [cytosol_0] + Phosphate [cytosol_0] + Ala-His [cytosol_0] + ADP [cytosol_0]
   Genes: TBepi2057_CDS_1614 or TBepi2057_CDS_1803

19. Gly-Leu ABC transporters, EC 3.A.1.5.-
   ATP [cytosol_0] + Gly-Leu [extracellular_0] + H2O [cytosol_0] -> Gly-Leu [cytosol_0] + Phosphate [cytosol_0] + ADP [cytosol_0]
   Genes: TBepi2057_CDS_1614 or TBepi2057_CDS_1803

20. Dipeptide transport via ABC system (ala-asp), EC 3.6.3.23, 3.A.1.5.-
   ATP [cytosol_0] + H2O [cytosol_0] + ala-L-asp-L [extracellular_0] -> H+ [cytosol_0] + Phosphate [cytosol_0] + ADP [cytosol_0] + ala-L-asp-L [cytosol_0]
   Genes: TBepi2057_CDS_1614 or TBepi2057_CDS_1803

21. Dipeptide transport via ABC system (ala-gln), EC 3.6.3.23, 3.A.1.5.-
   ATP [cytosol_0] + H2O [cytosol_0] + Ala-Gln [extracellular_0] -> H+ [cytosol_0] + Phosphate [cytosol_0] + ADP [cytosol_0] + Ala-Gln [cytosol_0]
   Genes: TBepi2057_CDS_1614 or TBepi2057_CDS_1803

22. L-Isoleucine-ABC transport, EC 3.6.3.22
   ATP [cytosol_0] + H2O [cytosol_0] + L-Isoleucine [extracellular_0] -> H+ [cytosol_0] + Phosphate [cytosol_0] + ADP [cytosol_0] + L-Isoleucine [cytosol_0]
   Genes: TBepi2057_CDS_1510 or TBepi2057_CDS_1508 or TBepi2057_CDS_1509 or TBepi2057_CDS_1511

23. Ammonia transport via diffusion
   NH3 [extracellular_0] <-> NH3 [cytosol_0]
   Genes: TBepi2057_CDS_1497

24. L-Leucine-ABC transport, EC 3.6.3.22
   ATP [cytosol_0] + H2O [cytosol_0] + L-Leucine [extracellular_0] -> H+ [cytosol_0] + Phosphate [cytosol_0] + ADP [cytosol_0] + L-Leucine [cytosol_0]
   Genes: TBepi2057_CDS_1510 or TBepi2057_CDS_1508 or TBepi2057_CDS_1509 or TBepi2057_CDS_1511

25. iron (II) transport via ABC system
   ATP [cytosol_0] + H2O [cytosol_0] + Fe2+ [extracellular_0] -> H+ [cytosol_0] + Phosphate [cytosol_0] + Fe2+ [cytosol_0] + ADP [cytosol_0]
   Genes: unknown gene

26. chlorideion transport out via diffusion
   Cl- [extracellular_0] <-> Cl- [cytosol_0]
   Genes: unknown gene

27. Biotin ABC transporter
   ATP [cytosol_0] + H2O [cytosol_0] + BIOT [extracellular_0] -> H+ [cytosol_0] + Phosphate [cytosol_0] + BIOT [cytosol_0] + ADP [cytosol_0]
   Genes: TBepi2057_CDS_1836

28. Dipeptide transport via ABC system (gly-glu)
   ATP [cytosol_0] + H2O [cytosol_0] + gly-glu-L [extracellular_0] -> H+ [cytosol_0] + Phosphate [cytosol_0] + gly-glu-L [cytosol_0] + ADP [cytosol_0]
   Genes: TBepi2057_CDS_1614 or TBepi2057_CDS_1803

29. manganese transport in via proton symport, EC 2.A.55.-.-
   H+ [extracellular_0] + Mn2+ [extracellular_0] -> H+ [cytosol_0] + Mn2+ [cytosol_0]
   Genes: TBepi2057_CDS_1689

30. Potassium uptake, EC 1.A.1.-.-
   K+ [extracellular_0] <-> K+ [cytosol_0]
   Genes: TBepi2057_CDS_1843

31. Dipeptide transport via ABC system (gly-gln), EC 3.6.3.23, 3.A.1.5.-
   ATP [cytosol_0] + H2O [cytosol_0] + Gly-Gln [extracellular_0] -> H+ [cytosol_0] + Phosphate [cytosol_0] + ADP [cytosol_0] + Gly-Gln [cytosol_0]
   Genes: TBepi2057_CDS_1614 or TBepi2057_CDS_1803

32. Dipeptide transport via ABC system (gly-asn), EC 3.A.1.5.-
   gly-asn-L [extracellular_0] + ATP [cytosol_0] + H2O [cytosol_0] -> H+ [cytosol_0] + gly-asn-L [cytosol_0] + Phosphate [cytosol_0] + ADP [cytosol_0]
   Genes: TBepi2057_CDS_1614 or TBepi2057_CDS_1803

33. cytosine transport in via proton symport
   Cytosine [extracellular_0] + H+ [extracellular_0] <-> Cytosine [cytosol_0] + H+ [cytosol_0]
   Genes: TBepi2057_CDS_1831 or TBepi2057_CDS_1731 or TBepi2057_CDS_1602

34. Nickel-ABC transport, EC 3.6.3.24, 7.2.2.i
   Ni2+ [extracellular_0] + ATP [cytosol_0] + H2O [cytosol_0] -> Ni2+ [cytosol_0] + H+ [cytosol_0] + Phosphate [cytosol_0] + ADP [cytosol_0]
   Genes: TBepi2057_CDS_994

35. sulfate transport in via proton symport, EC 2.A.53.-.-
   H+ [extracellular_0] + Sulfate [extracellular_0] <-> H+ [cytosol_0] + Sulfate [cytosol_0]
   Genes: unknown gene

36. Dipeptide transport via ABC system (ala-gly), EC 3.6.3.23, 3.A.1.5.-
   ATP [cytosol_0] + H2O [cytosol_0] + L-alanylglycine [extracellular_0] -> H+ [cytosol_0] + Phosphate [cytosol_0] + L-alanylglycine [cytosol_0] + ADP [cytosol_0]
   Genes: TBepi2057_CDS_1614 or TBepi2057_CDS_1803

37. Cob(1)alamin transport via ABC system, EC 3.6.3.33
   ATP [cytosol_0] + H2O [cytosol_0] + Cbl [extracellular_0] -> H+ [cytosol_0] + Phosphate [cytosol_0] + Cbl [cytosol_0] + ADP [cytosol_0]
   Genes: unknown genes and TBepi2057_CDS_1549 and unknown gene

38. Thiamine transport in via proton symport
   H+ [extracellular_0] + Thiamin [extracellular_0] <-> H+ [cytosol_0] + Thiamin [cytosol_0]
   Genes: TBepi2057_CDS_1831 or TBepi2057_CDS_1731 or TBepi2057_CDS_1602

39. Dipeptide transport via ABC system (gly-met), EC 3.6.3.23, 3.A.1.5.-
   ATP [cytosol_0] + Gly-Met [extracellular_0] + H2O [cytosol_0] -> H+ [cytosol_0] + Gly-Met [cytosol_0] + Phosphate [cytosol_0] + ADP [cytosol_0]
   Genes: TBepi2057_CDS_1614 or TBepi2057_CDS_1803

40. Uracil ion-coupled transport, EC 2.A.40.-.-
   Uracil [extracellular_0] + H+ [extracellular_0] <-> Uracil [cytosol_0] + H+ [cytosol_0]
   Genes: TBepi2057_CDS_1831 or TBepi2057_CDS_1731 or TBepi2057_CDS_1602

41. D-Xylose-ABC transport
   Xylose [extracellular_0] + ATP [cytosol_0] + H2O [cytosol_0] -> Xylose [cytosol_0] + H+ [cytosol_0] + Phosphate [cytosol_0] + ADP [cytosol_0]
   Genes: TBepi2057_CDS_1278 and unknown gene and TBepi2057_CDS_1279

42. Gly-Phe ABC transporters, EC 3.A.1.5.-
   Gly-Phe [extracellular_0] + ATP [cytosol_0] + H2O [cytosol_0] -> Gly-Phe [cytosol_0] + Phosphate [cytosol_0] + ADP [cytosol_0]
   Genes: TBepi2057_CDS_1614 or TBepi2057_CDS_1803

43. Thiamin-ABC transport, EC 7.6.2.p
   ATP [cytosol_0] + H2O [cytosol_0] + Thiamin [extracellular_0] -> H+ [cytosol_0] + Phosphate [cytosol_0] + ADP [cytosol_0] + Thiamin [cytosol_0]
   Genes: (TBepi2057_CDS_1879 or TBepi2057_CDS_1878) and unknown gene and TBepi2057_CDS_859

44. Urea transport via facilitate diffusion
   Urea [extracellular_0] <-> Urea [cytosol_0]
   Genes: unknown gene

45. Putrescine-ABC transport, EC 3.6.3.31
   Putrescine [extracellular_0] + ATP [cytosol_0] + H2O [cytosol_0] -> H+ [cytosol_0] + Putrescine [cytosol_0] + Phosphate [cytosol_0] + ADP [cytosol_0]
   Genes: unknown gene and TBepi2057_CDS_1609 and unknown genes

46. Cobalamin uptake in via ABC transport, EC 3.6.3.33
   ATP [cytosol_0] + H2O [cytosol_0] + Vitamin B12r [extracellular_0] -> H+ [cytosol_0] + Phosphate [cytosol_0] + Vitamin B12r [cytosol_0] + ADP [cytosol_0]
   Genes: unknown gene and TBepi2057_CDS_1549 and unknown gene

47. Dipeptide transport via ABC system (ala-thr), EC 3.A.1.5.-
   ATP [cytosol_0] + H2O [cytosol_0] + ala-L-Thr-L [extracellular_0] -> H+ [cytosol_0] + Phosphate [cytosol_0] + ala-L-Thr-L [cytosol_0] + ADP [cytosol_0]
   Genes: TBepi2057_CDS_1614 or TBepi2057_CDS_1803

48. Dipeptide transport via ABC system (gly-pro-L), EC 3.A.1.5.-
   ATP [cytosol_0] + gly-pro-L [extracellular_0] + H2O [cytosol_0] -> H+ [cytosol_0] + gly-pro-L [cytosol_0] + Phosphate [cytosol_0] + ADP [cytosol_0]
   Genes: TBepi2057_CDS_1614 or TBepi2057_CDS_1803

49. allantoin transport in via proton symport
   Allantoin [extracellular_0] + H+ [extracellular_0] <-> Allantoin [cytosol_0] + H+ [cytosol_0]
   Genes: TBepi2057_CDS_1831 or TBepi2057_CDS_1731 or TBepi2057_CDS_1602

50. magnesium transport via ABC system, EC 3.6.3.2, 7.2.2.m
   ATP [cytosol_0] + H2O [cytosol_0] + Mg [extracellular_0] -> H+ [cytosol_0] + Phosphate [cytosol_0] + ADP [cytosol_0] + Mg [cytosol_0]
   Genes: unknown gene

51. Fe3+-ABC transport, EC 3.6.3.30, 7.2.2.e
   fe3 [extracellular_0] + ATP [cytosol_0] + H2O [cytosol_0] -> fe3 [cytosol_0] + H+ [cytosol_0] + Phosphate [cytosol_0] + ADP [cytosol_0]
   Genes: unknown gene

52. H2Ot5
   H2O [cytosol_0] -> H2O [extracellular_0]
   Genes: unknown gene

53. CO2 transport via diffusion
   CO2 [extracellular_0] <-> CO2 [cytosol_0]
   Genes: unknown gene

54. O2 transport via diffusion
   O2 [extracellular_0] <-> O2 [cytosol_0]
   Genes: unknown gene

55. D-Ribose ABC transport, EC 3.6.3.17
   D-Ribose [extracellular_0] + ATP [cytosol_0] + H2O [cytosol_0] -> H+ [cytosol_0] + D-Ribose [cytosol_0] + Phosphate [cytosol_0] + ADP [cytosol_0]
   Genes: unknown gene and TBepi2057_CDS_1134 and (TBepi2057_CDS_1133 or TBepi2057_CDS_991) and unknown gene

56. D-ribose transport out via ABC system, EC 3.A.1.2.-
   D-Ribose [cytosol_0] + ATP [cytosol_0] + H2O [cytosol_0] -> H+ [cytosol_0] + D-Ribose [extracellular_0] + Phosphate [cytosol_0] + ADP [cytosol_0]
   Genes: unknown gene and TBepi2057_CDS_1134 and (TBepi2057_CDS_1133 or TBepi2057_CDS_991) and unknown gene

Genes: TBepi2057_CDS_1614, TBepi2057_CDS_1803, TBepi2057_CDS_1510, TBepi2057_CDS_1508, TBepi2057_CDS_1511, TBepi2057_CDS_1509, TBepi2057_CDS_1134, TBepi2057_CDS_1133, TBepi2057_CDS_991, TBepi2057_CDS_1380, TBepi2057_CDS_1378, TBepi2057_CDS_1379, TBepi2057_CDS_1549, TBepi2057_CDS_1775, TBepi2057_CDS_1777, TBepi2057_CDS_1776, TBepi2057_CDS_1774, TBepi2057_CDS_1866, TBepi2057_CDS_1865, TBepi2057_CDS_1609, TBepi2057_CDS_970, TBepi2057_CDS_969, TBepi2057_CDS_1863, TBepi2057_CDS_1541, TBepi2057_CDS_1497, TBepi2057_CDS_1836, TBepi2057_CDS_1689, TBepi2057_CDS_1843, TBepi2057_CDS_1831, TBepi2057_CDS_1731, TBepi2057_CDS_1602, TBepi2057_CDS_994, TBepi2057_CDS_1278, TBepi2057_CDS_1279, TBepi2057_CDS_1879, TBepi2057_CDS_1878, TBepi2057_CDS_859

Subsystem: Transport